One subsystem of Generated by homology with MetaCyc database (JunGeng/Microbiota-D3), a genome-scale metabolic model of Akkermansia muciniphila: 3 reactions and 2 genes.

1. glucosamine-1-phosphate N-acetyltransferase;glucosamine-1-phosphate acetyltransferase, EC 2.3.1.157
   acetyl-CoA + alpha-D-glucosamine 1-phosphate => CoA + N-acetyl-alpha-D-glucosamine 1-phosphate + H+  (system)
   Genes: WP_012419862.1

2. UDP-N-acetylglucosamine pyrophosphorylase;N-acetylglucosamine-1-phosphate uridylyltransferase;N-acetylglucosamine-1-phosphate uridyltransferase;UDP-N-acetylglucosamine diphosphorylase, EC 2.7.7.23
   N-acetyl-alpha-D-glucosamine 1-phosphate + H+ + UTP => diphosphate + UDP-N-acetyl-alpha-D-glucosamine  (system)
   Genes: WP_012419862.1

3. phosphohexose isomerase;phosphoglucose isomerase;glucose-6-phosphate isomerase;Glucose-6-phosphate isomerase;glucose 6-phosphate isomerase, EC 5.3.1.9
   D-glucose-6-phosphate <=> beta-D-fructofuranose 6-phosphate  (system)
   Genes: WP_012421002.1

Subsystem: UDP-N-acetyl-D-glucosamine biosynthesis I